One subsystem of Faecalibacterium prausnitzii A2 165 (maitevs/proyecto_redes), a genome-scale metabolic model of Faecalibacterium prausnitzii: 147 reactions and 17 genes.
The model file names no subsystems; reactions are grouped by the subsystem or pathway that their identifiers have in BiGG, VMH, KEGG or MetaCyc, so a group may be only a fragment of its pathway.

- CTP + O-phosphonatoethanaminium(1-) + Proton → CDP-ethanolamine(1-) + Diphosphate in the cytosol. Phosphoethanolamine Cytidyltransferase (EC 2.7.7.14), encoded by g.1372.peg.440.
- 1-Didecanoylglycerophosphoethanolamine (C12:0 Pe) + Water → Laurate + Sn-Glycero-3-phosphoethanolamine + Proton in the cytosol. Lysophospholipase L1 (2-acylglycerophosphoethanolamine, n-C12:0), encoded by g.1372.peg.1481.
- Sn-Glycero-3-phosphoethanolamine + Water → Ethanolamine + Glycerol 3-phosphate + Proton in the cytosol. Glycerophosphodiester phosphodiesterase (Glycerophosphoethanolamine) (EC 3.1.4.2, 3.1.4.46), encoded by g.1372.peg.2338 or g.1372.peg.2075.
- Dodecanoyl-ACP (n-C12:0ACP) + Glycerol 3-phosphate → 1-Dodecanoyl-Glycero-3-Phosphate + Acyl carrier protein in the cytosol. Glycerol-3-phosphate acyltransferase (C12:0) (EC 2.3.1.15), encoded by g.1372.peg.1536 and g.1372.peg.185.
- (R)2-methylbutyrylCoA + Acyl carrier protein ⇌ 2-methylbutanoyl-ACP,2-methylbutyryl-ACP + Coenzyme A in the cytosol. 2-methylbutanoyl-CoA[acyl-carrier-protein] transferase, encoded by g.1372.peg.1513.
- 14-methyl-hexa-decanoyl-ACP + Coenzyme A ⇌ Acyl carrier protein + Fa12coa,Anteiso-C17:0 CoA Anteisoheptadecanoyl-CoA in the cytosol. 14-methyl-hexa-decanoyl-ACP[acyl-carrier-protein] transferase, encoded by g.1372.peg.1513.
- 12-methyl-tetra-decanoyl-ACP + Coenzyme A ⇌ Acyl carrier protein + Fa4coa,Anteiso-C15:0 CoA Anteisopentadecanoyl-CoA in the cytosol. 12-methyl-tetra-decanoyl-ACP[acyl-carrier-protein] transferase, encoded by g.1372.peg.1513.
- Acyl carrier protein + Isobutylyrl-CoA ⇌ 2-methylpropionyl-ACP,isobutyryl-ACP + Coenzyme A in the cytosol. 2-methylpropionyl-CoA[acyl-carrier-protein] transferase, encoded by g.1372.peg.1513.
- 14-methyl-pentadecanoyl-ACP + Coenzyme A ⇌ Acyl carrier protein + Fa6coa,Iso-C16:0 CoA Isohexadecanoyl-CoA in the cytosol. 14-methyl-pentadecanoyl-ACP[acyl-carrier-protein] transferase, encoded by g.1372.peg.1513.
- 15-methyl-hexa-decanoyl-ACP + Coenzyme A ⇌ Acyl carrier protein + Fa11coa, Iso-C17:0 CoA Isoheptadecanoyl-CoA in the cytosol. 15-methyl-hexa-decanoyl-ACP[acyl-carrier-protein] transferase, encoded by g.1372.peg.1513.
- 13-methyl-tetra-decanoyl-ACP + Coenzyme A ⇌ Acyl carrier protein + Fa3coa,Iso-C15:0 CoA Isopentadecanoyl-CoA in the cytosol. 13-methyl-tetra-decanoyl-ACP[acyl-carrier-protein] transferase, encoded by g.1372.peg.1513.
- 12-methyl-tridecanoyl-ACP + Coenzyme A ⇌ Acyl carrier protein + Fa1coa,Iso-C14:0 CoA Isotetradecanoyl-CoA in the cytosol. 12-methyl-tridecanoyl-ACP[acyl-carrier-protein] transferase, encoded by g.1372.peg.1513.
- Acyl carrier protein + Isovaleryl-CoA ⇌ 3-methylbutanoyl-ACP,isovaleryl-ACP + Coenzyme A in the cytosol. 3-methylbutanoyl-CoA[acyl-carrier-protein] transferase, encoded by g.1372.peg.1513.
- Coenzyme A + Palmitoyl-ACP (n-C16:0ACP) ⇌ Acyl carrier protein + Palmityl-CoA in the cytosol. Hexadecanoyl-ACP[acyl-carrier-protein] transferase, encoded by g.1372.peg.1513.
- Coenzyme A + Octadecanoyl-ACP (n-C18:0ACP) ⇌ Acyl carrier protein + Stearoyl-CoA (n-C18:0CoA) in the cytosol. Stearyl-ACP[acyl-carrier-protein] transferase, encoded by g.1372.peg.1513.
- Coenzyme A + Myristoyl-ACP (n-C14:0ACP) ⇌ Acyl carrier protein + Tetradecanoyl-CoA (n-C14:0CoA) in the cytosol. Tetradecanoyl-ACP[acyl-carrier-protein] transferase, encoded by g.1372.peg.1513.
- 1-tetradecanoyl-sn-glycerol 3-phosphate + Tetradecanoyl-CoA (n-C14:0CoA) → Coenzyme A + 1,2-ditetradecanoyl-sn-glycerol 3-phosphate in the cytosol. Myristoyl-1-acylglycerol-3-phosphate O-acyltransferase, encoded by g.1372.peg.2780 or g.1372.peg.2125.
- CTP + Proton + 1,2-ditetradecanoyl-sn-glycerol 3-phosphate → CDP-1,2-ditetradecanoylglycerol + Diphosphate in the cytosol. CDP-diacylglycerol synthetase (n-C14:0) (EC 2.7.7.41), encoded by g.1372.peg.1026.
- CDP-1,2-ditetradecanoylglycerol + Glycerol 3-phosphate → CMP + Proton + Phosphatidylglycerophosphate (ditetradecanoyl, n-C14:0) in the cytosol. Phosphatidylglycerol synthase (n-C14:0), encoded by g.1372.peg.2501 or g.1372.peg.1987.
- Water + Phosphatidylglycerophosphate (ditetradecanoyl, n-C14:0) → Phosphatidylglycerol (ditetradecanoyl, n-C14:0) + Hydrogenphosphate in the cytosol. Phosphatidylglycerol phosphate phosphatase (n-C14:0), encoded by g.1372.peg.1916.
- 2 Phosphatidylglycerol (ditetradecanoyl, n-C14:0) ⇌ Cardiolipin (tetratetradecanoyl, n-C14:0) + Glycerol in the cytosol. Myristoyl-cardiolipin synthase, encoded by g.1372.peg.2281 or g.1372.peg.1003 or g.1372.peg.1319.
- 2 Phosphatidylglycerol (dihexadecanoyl, n-C16:0) ⇌ Cardiolipin (tetrahexadecanoyl, n-C16:0) + Glycerol in the cytosol. Palmitoyl-cardiolipin synthase, encoded by g.1372.peg.1003 or g.1372.peg.2281 or g.1372.peg.1319.
- 2 Phosphatidylglycerol (dioctadecanoyl, n-C18:0) ⇌ Cardiolipin (tetraoctadecanoyl, n-C18:0) + Glycerol in the cytosol. Stearoyl-cardiolipin synthase, encoded by g.1372.peg.2281 or g.1372.peg.1003 or g.1372.peg.1319.
- 2 Phosphatidylglycerol (12-methyl-tetradecanoyl, anteiso-C15) ⇌ Cardiolipin (12-methyl-tetradecanoyl, anteiso-C15) + Glycerol in the cytosol. Anteisopentadecanoyl-cardiolipin synthase, encoded by g.1372.peg.1319 or g.1372.peg.2281 or g.1372.peg.1003.
- 2 Phosphatidylglycerol (14-methyl-hexadecanoyl, anteiso-C17) ⇌ Cardiolipin (14-methyl-hexadecanoyl, anteiso-C17) + Glycerol in the cytosol. Anteisoheptadecanoyl-cardiolipin synthase, encoded by g.1372.peg.1319 or g.1372.peg.2281 or g.1372.peg.1003.
- 2 Phosphatidylglycerol (12-methyltridecanoyl, iso-C14) ⇌ Cardiolipin (12-methyl-tridecanoyl, iso-C14) + Glycerol in the cytosol. Isotetradecanoyl-cardiolipin synthase, encoded by g.1372.peg.1003 or g.1372.peg.2281 or g.1372.peg.1319.
- 2 Phosphatidylglycerol (13-methyltetradecanoyl, iso-C15) ⇌ Cardiolipin (13-methyl-tetradecanoyl, iso-C15) + Glycerol in the cytosol. Isopentadecanoyl-cardiolipin synthase, encoded by g.1372.peg.1319 or g.1372.peg.2281 or g.1372.peg.1003.
- 2 Phosphatidylglycerol (14-methylpentadecanoyl, iso-C16) ⇌ Cardiolipin (14-methyl-pentadecanoyl, iso-C16) + Glycerol in the cytosol. Isohexadecanoyl-cardiolipin synthase, encoded by g.1372.peg.1319 or g.1372.peg.1003 or g.1372.peg.2281.
- 2 Phosphatidylglycerol (15-methyl-hexadecanoyl, iso-C17) ⇌ Cardiolipin (15-methyl-hexadecanoyl, iso-C17) + Glycerol in the cytosol. Isoheptadecanoyl-cardiolipin synthase, encoded by g.1372.peg.1003 or g.1372.peg.2281 or g.1372.peg.1319.
- 1-octadecanoyl-sn-glycerol 3-phosphate + Stearoyl-CoA (n-C18:0CoA) → Coenzyme A + 1,2-dioctadecanoyl-sn-glycerol 3-phosphate in the cytosol. Stearoyl-1-acylglycerol-3-phosphate O-acyltransferase, encoded by g.1372.peg.2780 or g.1372.peg.2125.
- CTP + Proton + 1,2-dioctadecanoyl-sn-glycerol 3-phosphate → CDP-1,2-dioctadecanoylglycerol + Diphosphate in the cytosol. CDP-diacylglycerol synthetase (n-C18:0) (EC 2.7.7.41), encoded by g.1372.peg.1026.
- CDP-1,2-dioctadecanoylglycerol + Glycerol 3-phosphate → CMP + Proton + Phosphatidylglycerophosphate (dioctadecanoyl, n-C18:0) in the cytosol. Phosphatidylglycerol synthase (n-C18:0) (EC 2.7.8.5), encoded by g.1372.peg.1987 or g.1372.peg.2501.
- Water + Phosphatidylglycerophosphate (dioctadecanoyl, n-C18:0) → Phosphatidylglycerol (dioctadecanoyl, n-C18:0) + Hydrogenphosphate in the cytosol. Phosphatidylglycerol phosphate phosphatase (n-C18:0) (EC 3.1.3.27), encoded by g.1372.peg.1916.
- CDP-1,2-dioctadecanoylglycerol + L-serine → CMP + Proton + Phosphatidylserine (dioctadecanoyl, n-C18:0) in the cytosol. Phosphatidylserine syntase (n-C18:0) (EC 2.7.8.8), no gene assigned.
- Proton + Phosphatidylserine (dioctadecanoyl, n-C18:0) → Carbon dioxide + Phosphatidylethanolamine (dioctadecanoyl, n-C18:0) in the cytosol. Phosphatidylserine decarboxylase (n-C18:0) (EC 4.1.1.65), no gene assigned.
- Water + 1,2-dioctadecanoyl-sn-glycerol 3-phosphate → 1,2-Diacyl-sn-glycerol (dioctadecanoyl, n-C18:0) + Hydrogenphosphate in the cytosol. Phosphatidate phosphatase (n-C18:0), no gene assigned.
- 1-hexadecanoyl-sn-glycerol 3-phosphate + Palmityl-CoA → Coenzyme A + Phosphatidate-Bile-Pc-Pool in the cytosol. Palmitoyl-1-acylglycerol-3-phosphate O-acyltransferase, encoded by g.1372.peg.2125 or g.1372.peg.2780.
- CTP + Proton + Phosphatidate-Bile-Pc-Pool → CDP-1,2-dihexadecanoylglycerol + Diphosphate in the cytosol. CDP-diacylglycerol synthetase (n-C16:0) (EC 2.7.7.41), encoded by g.1372.peg.1026.
- CDP-1,2-dihexadecanoylglycerol + Glycerol 3-phosphate → CMP + Proton + Phosphatidylglycerophosphate (dihexadecanoyl, n-C16:0) in the cytosol. Phosphatidylglycerol synthase (n-C16:0) (EC 2.7.8.5), encoded by g.1372.peg.2501 or g.1372.peg.1987.
- Water + Phosphatidylglycerophosphate (dihexadecanoyl, n-C16:0) → Phosphatidylglycerol (dihexadecanoyl, n-C16:0) + Hydrogenphosphate in the cytosol. Phosphatidylglycerol phosphate phosphatase (n-C16:0) (EC 3.1.3.27), encoded by g.1372.peg.1916.
- 1-isotetradecanoyl-sn-glycerol 3-phosphate (12-methyl-tridecanoyl, iso-C14) + Fa1coa,Iso-C14:0 CoA Isotetradecanoyl-CoA → Coenzyme A + Proton + 1,2-diisotetradecanoyl-sn-glycerol 3-phosphate (12-methyl-tridecanoyl, iso-C14) in the cytosol. Isotetradecanoyl-1-acylglycerol-3-phosphate O-acyltransferase, encoded by g.1372.peg.2780 or g.1372.peg.2125.
- CTP + Proton + 1,2-diisotetradecanoyl-sn-glycerol 3-phosphate (12-methyl-tridecanoyl, iso-C14) → CDP-1,2-diisotetradecanoylglycerol (12-methyl-tridecanoyl, iso-C14) + Diphosphate in the cytosol. Isotetradecanoyl-phosphatidate cytidylyltransferase, encoded by g.1372.peg.1026.
- CDP-1,2-diisotetradecanoylglycerol (12-methyl-tridecanoyl, iso-C14) + Glycerol 3-phosphate → CMP + Proton + Phosphatidylglycerophosphate (12-methyltridecanoyl, iso-C14) in the cytosol. Isotetradecanoyl-CDPdiacylglycerolsn-glycerol-3-phosphate 3-phosphatidyltransferase, encoded by g.1372.peg.1987 or g.1372.peg.2501.
- Water + Phosphatidylglycerophosphate (12-methyltridecanoyl, iso-C14) → Phosphatidylglycerol (12-methyltridecanoyl, iso-C14) + Hydrogenphosphate in the cytosol. Isotetradecanoyl-Phosphatidylglycerophosphate phosphohydrolase, encoded by g.1372.peg.1916.
- Glycerol 3-phosphate + Proton + Fa1coa,Iso-C14:0 CoA Isotetradecanoyl-CoA → 1-isotetradecanoyl-sn-glycerol 3-phosphate (12-methyl-tridecanoyl, iso-C14) + Coenzyme A in the cytosol. Isotetradecanoyl-glycerol-3-phosphate O-acyltransferase, encoded by g.1372.peg.1536 and g.1372.peg.185.
- 1-isopentadecanoyl-sn-glycerol 3-phosphate (13-methyl-tetradecanoyl, iso-C15) + Fa3coa,Iso-C15:0 CoA Isopentadecanoyl-CoA → Coenzyme A + Proton + 1,2-diisopentadecanoyl-sn-glycerol 3-phosphate (13-methyl-tetradecanoyl, iso-C15) in the cytosol. Isopentadecanoyl-1-acylglycerol-3-phosphate O-acyltransferase, encoded by g.1372.peg.2125 or g.1372.peg.2780.
- CTP + Proton + 1,2-diisopentadecanoyl-sn-glycerol 3-phosphate (13-methyl-tetradecanoyl, iso-C15) → CDP-1,2-diisopentadecanoylglycerol (13-methyl-tetradecanoyl, iso-C15) + Diphosphate in the cytosol. Isopentadecanoyl-phosphatidate cytidylyltransferase, encoded by g.1372.peg.1026.
- CDP-1,2-diisopentadecanoylglycerol (13-methyl-tetradecanoyl, iso-C15) + Glycerol 3-phosphate → CMP + Proton + Phosphatidylglycerophosphate (13-methyltetradecanoyl, iso-C15) in the cytosol. Isopentadecanoyl-CDPdiacylglycerolsn-glycerol-3-phosphate 3-phosphatidyltransferase, encoded by g.1372.peg.2501 or g.1372.peg.1987.
- Water + Phosphatidylglycerophosphate (13-methyltetradecanoyl, iso-C15) → Phosphatidylglycerol (13-methyltetradecanoyl, iso-C15) + Hydrogenphosphate in the cytosol. Isopentadecanoyl-Phosphatidylglycerophosphate phosphohydrolase, encoded by g.1372.peg.1916.
- Glycerol 3-phosphate + Proton + Fa3coa,Iso-C15:0 CoA Isopentadecanoyl-CoA → 1-isopentadecanoyl-sn-glycerol 3-phosphate (13-methyl-tetradecanoyl, iso-C15) + Coenzyme A in the cytosol. Isopentadecanoyl-glycerol-3-phosphate O-acyltransferase, encoded by g.1372.peg.1536 and g.1372.peg.185.
- 1-isoheptadecanoyl-sn-glycerol 3-phosphate (15-methyl-hexadecanoyl, iso-C17) + Fa11coa, Iso-C17:0 CoA Isoheptadecanoyl-CoA → Coenzyme A + 1,2-diisoheptadecanoyl-sn-glycerol 3-phosphate (15-methyl-hexadecanoyl, iso-C17) in the cytosol. Isoheptadecanoyl-1-acylglycerol-3-phosphate O-acyltransferase, encoded by g.1372.peg.2125 or g.1372.peg.2780.
- CTP + Proton + 1,2-diisoheptadecanoyl-sn-glycerol 3-phosphate (15-methyl-hexadecanoyl, iso-C17) → CDP-1,2-diisoheptadecanoylglycerol (15-methyl-hexadecanoyl, iso-C17) + Diphosphate in the cytosol. Isoheptadecanoyl-phosphatidate cytidylyltransferase, encoded by g.1372.peg.1026.
- CDP-1,2-diisoheptadecanoylglycerol (15-methyl-hexadecanoyl, iso-C17) + Glycerol 3-phosphate → CMP + Proton + Phosphatidylglycerophosphate (15-methyl-hexadecanoyl, iso-C17) in the cytosol. Isoheptadecanoyl-CDPdiacylglycerolsn-glycerol-3-phosphate 3-phosphatidyltransferase, encoded by g.1372.peg.2501 or g.1372.peg.1987.
- Water + Phosphatidylglycerophosphate (15-methyl-hexadecanoyl, iso-C17) → Phosphatidylglycerol (15-methyl-hexadecanoyl, iso-C17) + Hydrogenphosphate in the cytosol. Isoheptadecanoyl-Phosphatidylglycerophosphate phosphohydrolase, encoded by g.1372.peg.1916.
- CDP-1,2-diisoheptadecanoylglycerol (15-methyl-hexadecanoyl, iso-C17) + L-serine → CMP + Proton + Phosphatidylserine (15-methyl-hexadecanoyl, iso-C17) in the cytosol. Isoheptadecanoyl-CDPdiacylglycerol-serine O-phosphatidyltransferase, no gene assigned.
- Proton + Phosphatidylserine (15-methyl-hexadecanoyl, iso-C17) → Carbon dioxide + Phosphatidylethanolamine (15-methyl-hexadecanoyl, iso-C17) in the cytosol. Isoheptadecanoyl-phosphatidylserine decarboxylase, no gene assigned.
- Water + 1,2-diisoheptadecanoyl-sn-glycerol 3-phosphate (15-methyl-hexadecanoyl, iso-C17) → 1,2-Diisoheptadecanoyl-sn-glycerol + Hydrogenphosphate in the cytosol. Isoheptadecanoyl-phosphatidic acid phosphatase, no gene assigned.
- Glycerol 3-phosphate + Fa11coa, Iso-C17:0 CoA Isoheptadecanoyl-CoA → 1-isoheptadecanoyl-sn-glycerol 3-phosphate (15-methyl-hexadecanoyl, iso-C17) + Coenzyme A in the cytosol. Isoheptadecanoyl-glycerol-3-phosphate O-acyltransferase, encoded by g.1372.peg.1536 and g.1372.peg.185.
- 1-isohexadecanoyl-sn-glycerol 3-phosphate (14-methyl-pentadecanoyl, iso-C16) + Fa6coa,Iso-C16:0 CoA Isohexadecanoyl-CoA → Coenzyme A + Proton + 1,2-diisohexadecanoyl-sn-glycerol 3-phosphate (14-methyl-pentadecanoyl, iso-C16) in the cytosol. Isohexadecanoyl-1-acylglycerol-3-phosphate O-acyltransferase, encoded by g.1372.peg.2125 or g.1372.peg.2780.
- CTP + Proton + 1,2-diisohexadecanoyl-sn-glycerol 3-phosphate (14-methyl-pentadecanoyl, iso-C16) → CDP-1,2-diisohexadecanoylglycerol (14-methyl-pentadecanoyl, iso-C16) + Diphosphate in the cytosol. Isohexadecanoyl-phosphatidate cytidylyltransferase, encoded by g.1372.peg.1026.
- CDP-1,2-diisohexadecanoylglycerol (14-methyl-pentadecanoyl, iso-C16) + Glycerol 3-phosphate → CMP + Proton + Phosphatidylglycerophosphate (14-methylpentadecanoyl, iso-C16) in the cytosol. Isohexadecanoyl-CDPdiacylglycerolsn-glycerol-3-phosphate 3-phosphatidyltransferase, encoded by g.1372.peg.2501 or g.1372.peg.1987.
- Water + Phosphatidylglycerophosphate (14-methylpentadecanoyl, iso-C16) → Phosphatidylglycerol (14-methylpentadecanoyl, iso-C16) + Hydrogenphosphate in the cytosol. Isohexadecanoyl-Phosphatidylglycerophosphate phosphohydrolase, encoded by g.1372.peg.1916.
- Glycerol 3-phosphate + Proton + Fa6coa,Iso-C16:0 CoA Isohexadecanoyl-CoA → 1-isohexadecanoyl-sn-glycerol 3-phosphate (14-methyl-pentadecanoyl, iso-C16) + Coenzyme A in the cytosol. Isohexadecanoyl-glycerol-3-phosphate O-acyltransferase, encoded by g.1372.peg.185 and g.1372.peg.1536.
- 1-anteisopentadecanoyl-sn-glycerol 3-phosphate (12-methyl-tetradecanoyl, anteiso-C15) + Fa4coa,Anteiso-C15:0 CoA Anteisopentadecanoyl-CoA → Coenzyme A + Proton + 1,2-dianteisopentadecanoyl-sn-glycerol 3-phosphate (12-methyl-tetradecanoyl, anteiso-C15) in the cytosol. Anteisopentadecanoyl-1-acylglycerol-3-phosphate O-acyltransferase, encoded by g.1372.peg.2780 or g.1372.peg.2125.
- CTP + Proton + 1,2-dianteisopentadecanoyl-sn-glycerol 3-phosphate (12-methyl-tetradecanoyl, anteiso-C15) → CDP-1,2-dianteisopentadecanoylglycerol (12-methyl-tetradecanoyl, anteiso-C15) + Diphosphate in the cytosol. Anteisopentadecanoyl-phosphatidate cytidylyltransferase, encoded by g.1372.peg.1026.
- CDP-1,2-dianteisopentadecanoylglycerol (12-methyl-tetradecanoyl, anteiso-C15) + Glycerol 3-phosphate → CMP + Proton + Phosphatidylglycerophosphate (12-methyl-tetradecanoyl, anteiso-C15) in the cytosol. Anteisopentadecanoyl-CDPdiacylglycerolsn-glycerol-3-phosphate 3-phosphatidyltransferase, encoded by g.1372.peg.2501 or g.1372.peg.1987.
- Water + Phosphatidylglycerophosphate (12-methyl-tetradecanoyl, anteiso-C15) → Phosphatidylglycerol (12-methyl-tetradecanoyl, anteiso-C15) + Hydrogenphosphate in the cytosol. Anteisopentadecanoyl-Phosphatidylglycerophosphate phosphohydrolase, encoded by g.1372.peg.1916.
- Fa4coa,Anteiso-C15:0 CoA Anteisopentadecanoyl-CoA + Glycerol 3-phosphate + Proton → 1-anteisopentadecanoyl-sn-glycerol 3-phosphate (12-methyl-tetradecanoyl, anteiso-C15) + Coenzyme A in the cytosol. Anteisopentadecanoyl-glycerol-3-phosphate O-acyltransferase, encoded by g.1372.peg.1536 and g.1372.peg.185.
- 1-anteisoheptadecanoyl-sn-glycerol 3-phosphate (14-methyl-hexadecanoyl, anteiso-C17) + Fa12coa,Anteiso-C17:0 CoA Anteisoheptadecanoyl-CoA → Coenzyme A + 1,2-dianteisoheptadecanoyl-sn-glycerol 3-phosphate (14-methyl-hexadecanoyl, anteiso-C17) in the cytosol. Anteisoheptadecanoyl-1-acylglycerol-3-phosphate O-acyltransferase, encoded by g.1372.peg.2125 or g.1372.peg.2780.
- CTP + Proton + 1,2-dianteisoheptadecanoyl-sn-glycerol 3-phosphate (14-methyl-hexadecanoyl, anteiso-C17) → CDP-1,2-dianteisoheptadecanoylglycerol (14-methyl-hexadecanoyl, anteiso-C17) + Diphosphate in the cytosol. Anteisoheptadecanoyl-phosphatidate cytidylyltransferase, encoded by g.1372.peg.1026.
- CDP-1,2-dianteisoheptadecanoylglycerol (14-methyl-hexadecanoyl, anteiso-C17) + Glycerol 3-phosphate → CMP + Proton + Phosphatidylglycerophosphate (14-methyl-hexadecanoyl, anteiso-C17) in the cytosol. Anteisoheptadecanoyl-CDPdiacylglycerolsn-glycerol-3-phosphate 3-phosphatidyltransferase, encoded by g.1372.peg.2501 or g.1372.peg.1987.
- Water + Phosphatidylglycerophosphate (14-methyl-hexadecanoyl, anteiso-C17) → Phosphatidylglycerol (14-methyl-hexadecanoyl, anteiso-C17) + Hydrogenphosphate in the cytosol. Anteisoheptadecanoyl-Phosphatidylglycerophosphate phosphohydrolase, encoded by g.1372.peg.1916.
- CDP-1,2-dianteisoheptadecanoylglycerol (14-methyl-hexadecanoyl, anteiso-C17) + L-serine → CMP + Proton + Phosphatidylserine (14-methyl-hexadecanoyl, anteiso-C17) in the cytosol. Anteisoheptadecanoyl-CDPdiacylglycerol-serine O-phosphatidyltransferase, no gene assigned.
- Proton + Phosphatidylserine (14-methyl-hexadecanoyl, anteiso-C17) → Carbon dioxide + Phosphatidylethanolamine (14-methyl-hexadecanoyl, anteiso-C17) in the cytosol. Anteisoheptadecanoyl-phosphatidylserine decarboxylase, no gene assigned.
- Water + 1,2-dianteisoheptadecanoyl-sn-glycerol 3-phosphate (14-methyl-hexadecanoyl, anteiso-C17) → 1,2-Dianteisoheptadecanoyl-sn-glycerol + Hydrogenphosphate in the cytosol. Anteisoheptadecanoyl-phosphatidic acid phosphatase, no gene assigned.
- 1,2-Dianteisoheptadecanoyl-sn-glycerol + UDPglucose ⇌ Proton + Monoglucosyl-1,2 dianteisoheptadecanoylglycerol + UDP in the cytosol. Anteisoheptadecanoyl-UDP-glucosyltransferase (monoglucosyl), no gene assigned.
- Monoglucosyl-1,2 dianteisoheptadecanoylglycerol + UDPglucose ⇌ Diglucosyl-1,2 dianteisoheptadecanoylglycerol + Proton + UDP in the cytosol. Anteisoheptadecanoyl-UDP-glucosyltransferase (diglucosyl), no gene assigned.
- Fa12coa,Anteiso-C17:0 CoA Anteisoheptadecanoyl-CoA + Glycerol 3-phosphate → 1-anteisoheptadecanoyl-sn-glycerol 3-phosphate (14-methyl-hexadecanoyl, anteiso-C17) + Coenzyme A in the cytosol. Anteisoheptadecanoyl-glycerol-3-phosphate O-acyltransferase, encoded by g.1372.peg.185 and g.1372.peg.1536.
- 1-Dodecanoyl-Glycero-3-Phosphate + Water → Laurate + Glycerol 3-phosphate + Proton in the cytosol. Lysophospholipase L1 (2-acylglycerophosphotidate, n-C12:0), encoded by g.1372.peg.1481.
- Glycerol 3-phosphate + Myristoyl-ACP (n-C14:0ACP) → 1-tetradecanoyl-sn-glycerol 3-phosphate + Acyl carrier protein in the cytosol. Glycerol-3-phosphate acyltransferase (C14:0) (EC 2.3.1.15), encoded by g.1372.peg.1536 and g.1372.peg.185.
- 1-tetradecanoyl-sn-glycerol 3-phosphate + Water → Glycerol 3-phosphate + Proton + Tetradecanoate (n-C14:0) in the cytosol. Lysophospholipase L1 (2-acylglycerophosphotidate, n-C14:0), encoded by g.1372.peg.1481.
- Glycerol 3-phosphate + Myristelaidyl-ACP → 1-Acylglycerol-3P-7-Tetrade + Acyl carrier protein in the cytosol. Glycerol-3-phosphate acyltransferase (C14:1) (EC 2.3.1.15), encoded by g.1372.peg.185 and g.1372.peg.1536.
- 1-Acylglycerol-3P-7-Tetrade + Water → Glycerol 3-phosphate + Proton + 9E-Tetradecenoic Acid (N-C14:1) in the cytosol. Lysophospholipase L1 (2-acylglycerophosphotidate, n-C14:1), encoded by g.1372.peg.1481.
- Glycerol 3-phosphate + Palmitoyl-ACP (n-C16:0ACP) → 1-hexadecanoyl-sn-glycerol 3-phosphate + Acyl carrier protein in the cytosol. Glycerol-3-phosphate acyltransferase (C16:0) (EC 2.3.1.15), encoded by g.1372.peg.185 and g.1372.peg.1536.
- 1-hexadecanoyl-sn-glycerol 3-phosphate + Water → Glycerol 3-phosphate + Proton + Hexadecanoate (n-C16:0) in the cytosol. Lysophospholipase L1 (2-acylglycerophosphotidate, n-C16:0), encoded by g.1372.peg.1481.
- Glycerol 3-phosphate + Cis-hexadec-9-enoyl-[acyl-carrier protein] (n-C16:1) → 1-(9Z-Hexadecenoyl)-Glycero-3-Phosphate + Acyl carrier protein in the cytosol. Glycerol-3-phosphate acyltransferase (C16:1) (EC 2.3.1.15), encoded by g.1372.peg.1536 and g.1372.peg.185.
- 1-(9Z-Hexadecenoyl)-Glycero-3-Phosphate + Water → Glycerol 3-phosphate + Proton + Hexadecenoate (n-C16:1) in the cytosol. Lysophospholipase L1 (2-acylglycerophosphotidate, n-C16:1), encoded by g.1372.peg.1481.
- Glycerol 3-phosphate + Octadecanoyl-ACP (n-C18:0ACP) → 1-octadecanoyl-sn-glycerol 3-phosphate + Acyl carrier protein in the cytosol. Glycerol-3-phosphate acyltransferase (C18:0) (EC 2.3.1.15), encoded by g.1372.peg.185 and g.1372.peg.1536.
- 1-octadecanoyl-sn-glycerol 3-phosphate + Water → Glycerol 3-phosphate + Proton + Octadecanoate (n-C18:0) in the cytosol. Lysophospholipase L1 (2-acylglycerophosphotidate, n-C18:0), encoded by g.1372.peg.1481.
- Glycerol 3-phosphate + Cis-octadec-11-enoyl-[acyl-carrier protein] (n-C18:1) → 1-octadec-11-enoyl-sn-glycerol 3-phosphate + Acyl carrier protein in the cytosol. Glycerol-3-phosphate acyltransferase (C18:1) (EC 2.3.1.15), encoded by g.1372.peg.1536 and g.1372.peg.185.
- 1-octadec-11-enoyl-sn-glycerol 3-phosphate + Water → Glycerol 3-phosphate + Proton + Octadecenoate (N-C18:1) in the cytosol. Lysophospholipase L1 (2-acylglycerophosphotidate, n-C18:1), encoded by g.1372.peg.1481.
- Glycerol 3-phosphate + Nicotinamide adenine dinucleotide ⇌ Dihydroxyacetone phosphate + Proton + Nicotinamide adenine dinucleotide - reduced in the cytosol. Glycerol-3-Phosphate Dehydrogenase (NAD) (EC 1.1.1.8, 1.1.1.94), encoded by g.1372.peg.2268 or g.1372.peg.2268.
- CDP-1,2-didodecanoylglycerol + Glycerol 3-phosphate → CMP + Proton + Phosphatidylglycerophosphate (didodecanoyl, n-C12:0) in the cytosol. Phosphatidylglycerol synthase (n-C12:0) (EC 2.7.8.5), encoded by g.1372.peg.2501 or g.1372.peg.1987.
- Water + Phosphatidylglycerophosphate (didodecanoyl, n-C12:0) → Phosphatidylglycerol (didodecanoyl, n-C12:0) + Hydrogenphosphate in the cytosol. Phosphatidylglycerol phosphate phosphatase (n-C14:0) (EC 3.1.3.27), encoded by g.1372.peg.1916.
- CDP-1,2-ditetradec-7-enoylglycerol + Glycerol 3-phosphate → CMP + Proton + Phosphatidylglycerophosphate (ditetradec-7-enoyl, n-C14:1) in the cytosol. Phosphatidylglycerol synthase (n-C14:1), encoded by g.1372.peg.1987 or g.1372.peg.2501.
- Water + Phosphatidylglycerophosphate (ditetradec-7-enoyl, n-C14:1) → Phosphatidylglycerol (ditetradec-7-enoyl, n-C14:1) + Hydrogenphosphate in the cytosol. Phosphatidylglycerol phosphate phosphatase (n-C14:1), encoded by g.1372.peg.1916.
- CDP-1,2-dihexadec-9-enoylglycerol + Glycerol 3-phosphate → CMP + Proton + Phosphatidylglycerophosphate (dihexadec-9-enoyl, n-C16:1) in the cytosol. Phosphatidylglycerol synthase (n-C16:1) (EC 2.7.8.5), encoded by g.1372.peg.1987 or g.1372.peg.2501.
- Water + Phosphatidylglycerophosphate (dihexadec-9-enoyl, n-C16:1) → Phosphatidylglycerol (dihexadec-9-enoyl, n-C16:1) + Hydrogenphosphate in the cytosol. Phosphatidylglycerol phosphate phosphatase (n-C16:1) (EC 3.1.3.27), encoded by g.1372.peg.1916.
- CDP-1,2-dioctadec-11-enoylglycerol + Glycerol 3-phosphate → CMP + Proton + Phosphatidylglycerophosphate (dioctadec-11-enoyl, n-C18:1) in the cytosol. Phosphatidylglycerol synthase (n-C18:1) (EC 2.7.8.5), encoded by g.1372.peg.1987 or g.1372.peg.2501.
- Water + Phosphatidylglycerophosphate (dioctadec-11-enoyl, n-C18:1) → Phosphatidylglycerol (dioctadec-11-enoyl, n-C18:1) + Hydrogenphosphate in the cytosol. Phosphatidylglycerol phosphate phosphatase (n-C18:1) (EC 3.1.3.27), encoded by g.1372.peg.1916.
- 1-octadec-11-enoyl-sn-glycerol 3-phosphate + Cis-octadec-11-enoyl-[acyl-carrier protein] (n-C18:1) → Acyl carrier protein + 1,2-dioctadec-11-enoyl-sn-glycerol 3-phosphate in the cytosol. 1-octadec-7-enoyl-sn-glycerol 3-phosphate O-acyltransferase (n-C18:1) (EC 2.3.1.51), encoded by g.1372.peg.2780 or g.1372.peg.2125.
- CTP + Proton + 1,2-dioctadec-11-enoyl-sn-glycerol 3-phosphate → CDP-1,2-dioctadec-11-enoylglycerol + Diphosphate in the cytosol. CDP-diacylglycerol synthetase (n-C18:1) (EC 2.7.7.41), encoded by g.1372.peg.1026.
- 1-octadecanoyl-sn-glycerol 3-phosphate + Octadecanoyl-ACP (n-C18:0ACP) → Acyl carrier protein + 1,2-dioctadecanoyl-sn-glycerol 3-phosphate in the cytosol. 1-octadecanoyl-sn-glycerol 3-phosphate O-acyltransferase (n-C18:0) (EC 2.3.1.51), encoded by g.1372.peg.2125 or g.1372.peg.2780.
- 1-(9Z-Hexadecenoyl)-Glycero-3-Phosphate + Cis-hexadec-9-enoyl-[acyl-carrier protein] (n-C16:1) → Acyl carrier protein + 1,2-dihexadec-9-enoyl-sn-glycerol 3-phosphate in the cytosol. 1-hexadec-7-enoyl-sn-glycerol 3-phosphate O-acyltransferase (n-C16:1) (EC 2.3.1.51), encoded by g.1372.peg.2780 or g.1372.peg.2125.
- CTP + Proton + 1,2-dihexadec-9-enoyl-sn-glycerol 3-phosphate → CDP-1,2-dihexadec-9-enoylglycerol + Diphosphate in the cytosol. CDP-diacylglycerol synthetase (n-C16:1) (EC 2.7.7.41), encoded by g.1372.peg.1026.
- 1-hexadecanoyl-sn-glycerol 3-phosphate + Palmitoyl-ACP (n-C16:0ACP) → Acyl carrier protein + Phosphatidate-Bile-Pc-Pool in the cytosol. 1-hexadecanoyl-sn-glycerol 3-phosphate O-acyltransferase (n-C16:0) (EC 2.3.1.51), encoded by g.1372.peg.2125 or g.1372.peg.2780.
- 1-Acylglycerol-3P-7-Tetrade + Myristelaidyl-ACP → Acyl carrier protein + 1,2-ditetradec-7-enoyl-sn-glycerol 3-phosphate in the cytosol. 1-tetradec-7-enoyl-sn-glycerol 3-phosphate O-acyltransferase (n-C14:1) (EC 2.3.1.51), encoded by g.1372.peg.2780 or g.1372.peg.2125.
- CTP + Proton + 1,2-ditetradec-7-enoyl-sn-glycerol 3-phosphate → CDP-1,2-ditetradec-7-enoylglycerol + Diphosphate in the cytosol. CDP-diacylglycerol synthetase (n-C14:1) (EC 2.7.7.41), encoded by g.1372.peg.1026.
- 1-tetradecanoyl-sn-glycerol 3-phosphate + Myristoyl-ACP (n-C14:0ACP) → Acyl carrier protein + 1,2-ditetradecanoyl-sn-glycerol 3-phosphate in the cytosol. 1-tetradecanoyl-sn-glycerol 3-phosphate O-acyltransferase (n-C14:0) (EC 2.3.1.51), encoded by g.1372.peg.2780 or g.1372.peg.2125.
- 1-Dodecanoyl-Glycero-3-Phosphate + Dodecanoyl-ACP (n-C12:0ACP) → Acyl carrier protein + 1,2-didodecanoyl-sn-glycerol 3-phosphate in the cytosol. 1-tetradecanoyl-sn-glycerol 3-phosphate O-acyltransferase (n-C12:0) (EC 2.3.1.51), encoded by g.1372.peg.2780 or g.1372.peg.2125.
- CTP + Proton + 1,2-didodecanoyl-sn-glycerol 3-phosphate → CDP-1,2-didodecanoylglycerol + Diphosphate in the cytosol. CDP-diacylglycerol synthetase (n-C12:0) (EC 2.7.7.41), encoded by g.1372.peg.1026.
- 1-Myristoylglycerophosphoethanolamine (C14:0 Pe) + Water → Sn-Glycero-3-phosphoethanolamine + Proton + Tetradecanoate (n-C14:0) in the cytosol. Lysophospholipase L1 (2-acylglycerophosphoethanolamine, n-C14:0), encoded by g.1372.peg.1481.
- 1-Acyl-sn-glycero-3-phosphoethanolamine (n-C14:1) + Water → Sn-Glycero-3-phosphoethanolamine + Proton + 9E-Tetradecenoic Acid (N-C14:1) in the cytosol. Lysophospholipase L1 (2-acylglycerophosphoethanolamine, n-C14:1), encoded by g.1372.peg.1481.
- 1-Hexadecanoyl-sn-glycero-3-phosphoethanolamine + Water → Sn-Glycero-3-phosphoethanolamine + Proton + Hexadecanoate (n-C16:0) in the cytosol. Lysophospholipase L1 (2-acylglycerophosphoethanolamine, n-C16:0), encoded by g.1372.peg.1481.
- 1-Hexadecenoylglycerophosphoethanolamine (C16:1 Pe, Delta 9) + Water → Sn-Glycero-3-phosphoethanolamine + Proton + Hexadecenoate (n-C16:1) in the cytosol. Lysophospholipase L1 (2-acylglycerophosphoethanolamine, n-C16:1), encoded by g.1372.peg.1481.
- 1-Ocatdecanoyl-sn-glycero-3-phosphoethanolamine + Water → Sn-Glycero-3-phosphoethanolamine + Proton + Octadecanoate (n-C18:0) in the cytosol. Lysophospholipase L1 (2-acylglycerophosphoethanolamine, n-C18:0), encoded by g.1372.peg.1481.
- 1-Oleoylglycerophosphoethanolamine (Delta 9) + Water → Sn-Glycero-3-phosphoethanolamine + Proton + Octadecenoate (N-C18:1) in the cytosol. Lysophospholipase L1 (2-acylglycerophosphoethanolamine, n-C18:1), encoded by g.1372.peg.1481.
- 1-Acyl-sn-glycero-3-phosphoglycerol (n-C12:0) + Water → Laurate + Glycerophosphoglycerol + Proton in the cytosol. Lysophospholipase L1 (2-acylglycerophosphoglycerol, n-C12:0), encoded by g.1372.peg.1481.
- Glycerophosphoglycerol + Water → Glycerol + Glycerol 3-phosphate + Proton in the cytosol. Glycerophosphodiester phosphodiesterase (Glycerophosphoglycerol) (EC 3.1.4.46), encoded by g.1372.peg.2075 or g.1372.peg.2338.
- 1-Acyl-sn-glycero-3-phosphoglycerol (n-C14:0) + Water → Glycerophosphoglycerol + Proton + Tetradecanoate (n-C14:0) in the cytosol. Lysophospholipase L1 (2-acylglycerophosphoglycerol, n-C14:0), encoded by g.1372.peg.1481.
- 1-Acyl-sn-glycero-3-phosphoglycerol (n-C14:1) + Water → Glycerophosphoglycerol + Proton + 9E-Tetradecenoic Acid (N-C14:1) in the cytosol. Lysophospholipase L1 (2-acylglycerophosphoglycerol, n-C14:1), encoded by g.1372.peg.1481.
- 1-Acyl-sn-glycero-3-phosphoglycerol (n-C16:0) + Water → Glycerophosphoglycerol + Proton + Hexadecanoate (n-C16:0) in the cytosol. Lysophospholipase L1 (2-acylglycerophosphoglycerol, n-C16:0), encoded by g.1372.peg.1481.
- 1-Acyl-sn-glycero-3-phosphoglycerol (n-C16:1) + Water → Glycerophosphoglycerol + Proton + Hexadecenoate (n-C16:1) in the cytosol. Lysophospholipase L1 (2-acylglycerophosphoglycerol, n-C16:1), encoded by g.1372.peg.1481.
- 1-Acyl-sn-glycero-3-phosphoglycerol (n-C18:0) + Water → Glycerophosphoglycerol + Proton + Octadecanoate (n-C18:0) in the cytosol. Lysophospholipase L1 (2-acylglycerophosphoglycerol, n-C18:0), encoded by g.1372.peg.1481.
- 1-Acyl-sn-glycero-3-phosphoglycerol (n-C18:1) + Water → Glycerophosphoglycerol + Proton + Octadecenoate (N-C18:1) in the cytosol. Lysophospholipase L1 (2-acylglycerophosphoglycerol, n-C18:1), encoded by g.1372.peg.1481.
- Water + 2-dodecanoyl-sn-glycerol 3-phosphate → Proton + Laurate + Glycerol 3-phosphate in the cytosol. Lysophospholipase L2 (2-acylglycerophosphotidate, n-C12:0) (EC 3.1.1.5), encoded by g.1372.peg.1481.
- Water + 2-tetradecanoyl-sn-glycerol 3-phosphate → Proton + Tetradecanoate (n-C14:0) + Glycerol 3-phosphate in the cytosol. Lysophospholipase L2 (2-acylglycerophosphotidate, n-C14:0) (EC 3.1.1.5), encoded by g.1372.peg.1481.
- Water + 2-tetradec-7-enoyl-sn-glycerol 3-phosphate → Proton + Glycerol 3-phosphate + 7Z-tetradecenoic acid in the cytosol. Lysophospholipase L2 (2-acylglycerophosphotidate, n-C14:1) (EC 3.1.1.5), encoded by g.1372.peg.1481.
- Water + 2-hexadecanoyl-sn-glycerol 3-phosphate → Proton + Hexadecanoate (n-C16:0) + Glycerol 3-phosphate in the cytosol. Lysophospholipase L2 (2-acylglycerophosphotidate, n-C16:0) (EC 3.1.1.5), encoded by g.1372.peg.1481.
- Water + 2-hexadec-9-enoyl-sn-glycerol 3-phosphate → Proton + Glycerol 3-phosphate + Hexadecenoate (n-C16:1) in the cytosol. Lysophospholipase L2 (2-acylglycerophosphotidate, n-C16:1), encoded by g.1372.peg.1481.
- Water + 2-octadecanoyl-sn-glycerol 3-phosphate → Proton + Octadecanoate (n-C18:0) + Glycerol 3-phosphate in the cytosol. Lysophospholipase L2 (2-acylglycerophosphotidate, n-C18:0) (EC 3.1.1.5), encoded by g.1372.peg.1481.
- 2-octadec-11-enoyl-sn-glycerol 3-phosphate + Water → Glycerol 3-phosphate + 2 Proton + Octadecenoate (N-C18:1) in the cytosol. Lysophospholipase L2 (2-acylglycerophosphotidate, n-C18:1), encoded by g.1372.peg.1481.
- 2-Acyl-sn-glycero-3-phosphoethanolamine (n-C12:0) + Water → Laurate + Sn-Glycero-3-phosphoethanolamine + Proton in the cytosol. Lysophospholipase L2 (2-acylglycerophosphoethanolamine, n-C12:0), encoded by g.1372.peg.1481.
- 2-Acyl-sn-glycero-3-phosphoethanolamine (n-C14:0) + Water → Sn-Glycero-3-phosphoethanolamine + Proton + Tetradecanoate (n-C14:0) in the cytosol. Lysophospholipase L2 (2-acylglycerophosphoethanolamine, n-C14:0), encoded by g.1372.peg.1481.
- 2-Acyl-sn-glycero-3-phosphoethanolamine (n-C14:1) + Water → Sn-Glycero-3-phosphoethanolamine + Proton + 9E-Tetradecenoic Acid (N-C14:1) in the cytosol. Lysophospholipase L2 (2-acylglycerophosphoethanolamine, n-C14:1), encoded by g.1372.peg.1481.
- 2-Acyl-sn-glycero-3-phosphoethanolamine (n-C16:0) + Water → Sn-Glycero-3-phosphoethanolamine + Proton + Hexadecanoate (n-C16:0) in the cytosol. Lysophospholipase L2 (2-acylglycerophosphoethanolamine, n-C16:0) (EC 3.1.1.5), encoded by g.1372.peg.1481.
- 2-Acyl-sn-glycero-3-phosphoethanolamine (n-C16:1) + Water → Sn-Glycero-3-phosphoethanolamine + Proton + Hexadecenoate (n-C16:1) in the cytosol. Lysophospholipase L2 (2-acylglycerophosphoethanolamine, n-C16:1), encoded by g.1372.peg.1481.
- 2-Acyl-sn-glycero-3-phosphoethanolamine (n-C18:0) + Water → Sn-Glycero-3-phosphoethanolamine + Proton + Octadecanoate (n-C18:0) in the cytosol. Lysophospholipase L2 (2-acylglycerophosphoethanolamine, n-C18:0) (EC 3.1.1.5), encoded by g.1372.peg.1481.
- 2-Acyl-sn-glycero-3-phosphoethanolamine (n-C18:1) + Water → Sn-Glycero-3-phosphoethanolamine + Proton + Octadecenoate (N-C18:1) in the cytosol. Lysophospholipase L2 (2-acylglycerophosphoethanolamine, n-C18:1), encoded by g.1372.peg.1481.
- 2-Acyl-sn-glycero-3-phosphoglycerol (n-C12:0) + Water → Laurate + Glycerophosphoglycerol + Proton in the cytosol. Lysophospholipase L2 (2-acylglycerophosphoglycerol, n-C12:0), encoded by g.1372.peg.1481.
- 2-Acyl-sn-glycero-3-phosphoglycerol (n-C14:0) + Water → Glycerophosphoglycerol + Proton + Tetradecanoate (n-C14:0) in the cytosol. Lysophospholipase L2 (2-acylglycerophosphoglycerol, n-C14:0), encoded by g.1372.peg.1481.
- 2-Acyl-sn-glycero-3-phosphoglycerol (n-C14:1) + Water → Glycerophosphoglycerol + Proton + 9E-Tetradecenoic Acid (N-C14:1) in the cytosol. Lysophospholipase L2 (2-acylglycerophosphoglycerol, n-C14:1), encoded by g.1372.peg.1481.
- 2-Acyl-sn-glycero-3-phosphoglycerol (n-C16:0) + Water → Glycerophosphoglycerol + Proton + Hexadecanoate (n-C16:0) in the cytosol. Lysophospholipase L2 (2-acylglycerophosphoglycerol, n-C16:0), encoded by g.1372.peg.1481.
- 2-Acyl-sn-glycero-3-phosphoglycerol (n-C16:1) + Water → Glycerophosphoglycerol + Proton + Hexadecenoate (n-C16:1) in the cytosol. Lysophospholipase L2 (2-acylglycerophosphoglycerol, n-C16:1), encoded by g.1372.peg.1481.
- 2-Acyl-sn-glycero-3-phosphoglycerol (n-C18:0) + Water → Glycerophosphoglycerol + Proton + Octadecanoate (n-C18:0) in the cytosol. Lysophospholipase L2 (2-acylglycerophosphoglycerol, n-C18:0), encoded by g.1372.peg.1481.
- 2-Acyl-sn-glycero-3-phosphoglycerol (n-C18:1) + Water → Glycerophosphoglycerol + Proton + Octadecenoate (N-C18:1) in the cytosol. Lysophospholipase L2 (2-acylglycerophosphoglycerol, n-C18:1), encoded by g.1372.peg.1481.
- Sn-Glycero-3-phosphocholine + Water → Choline + Glycerol 3-phosphate + Proton in the cytosol. Glycerophosphodiester Phosphodiesterase (Glycerophosphocholine) (EC 3.1.4.2, 3.1.4.46), encoded by g.1372.peg.2075 or g.1372.peg.2338.

Subsystem: Glycerophospholipid metabolism